Purine metabolism in Bacteroides fragilis YCH46
Subsystem of KBase model GCF_000009925.1, a genome-scale metabolic model of Bacteroides fragilis YCH46. It holds 54 reactions and 37 genes.
The model file names no subsystems; reactions are grouped by the subsystem or pathway that their identifiers have in BiGG, VMH, KEGG or MetaCyc, so a group may be only a fragment of its pathway.

reaction | equation | compartment | EC | gene rule | PMID
rxn00242_c0: guanosine-3',5'-bis(diphosphate) 3'-diphosphohydrolase | H2O + Guanosine 3',5'-bis(diphosphate) → PPi + GDP | cytosol | 3.1.7.2 | BF0764 | -
rxn00097_c0: ATP:AMP phosphotransferase | ATP + AMP + H+ ⇌ 2 ADP | cytosol | 2.7.4.3 | BF1120 | -
rxn00131_c0: AMP phosphoribohydrolase | H2O + AMP ⇌ ribose-5-phosphate + Adenine | cytosol | 3.2.2.4 | BF2395 | -
rxn00139_c0: AMP:diphosphate phospho-D-ribosyltransferase | PRPP + Adenine → PPi + AMP + H+ | cytosol | 2.4.2.7, 2.4.2.8 | BF0099 | -
rxn01138_c0: Adenosine:phosphate alpha-D-ribosyltransferase | Phosphate + Adenosine ⇌ Adenine + Ribose 1-phosphate | cytosol | 2.4.2.1 | BF3453 and BF1175 | -
rxn01859_c0: Deoxyadenosine:orthophosphate ribosyltransferase | Phosphate + Deoxyadenosine ⇌ Adenine + deoxyribose-1-phosphate | cytosol | 2.4.2.1 | BF3453 and BF1175 | -
rxn01446_c0: Deoxyguanosine:orthophosphate ribosyltransferase | Phosphate + Deoxyguanosine ⇌ Guanine + deoxyribose-1-phosphate | cytosol | 2.4.2.1, 2.4.2.4 | BF3453 and BF1175 | -
rxn01548_c0: guanosine:phosphate alpha-D-ribosyltransferase | Phosphate + Guanosine ⇌ Guanine + Ribose 1-phosphate | cytosol | 2.4.2.1, 2.4.2.15 | BF3453 and BF1175 | -
rxn00915_c0: GMP:diphosphate 5-phospho-alpha-D-ribosyltransferase | PRPP + Guanine → PPi + H+ + GMP | cytosol | 2.4.2.22, 2.4.2.7, 2.4.2.8 | BF1119 | -
rxn00913_c0: Guanosine 5'-monophosphate phosphohydrolase | H2O + GMP → Phosphate + Guanosine | cytosol | 3.1.3.5 | BF1808 and BF2939 and BF0565 and BF0564 | -
rxn00239_c0: ATP:GMP phosphotransferase | ATP + H+ + GMP ⇌ ADP + GDP | cytosol | 2.7.4.8 | BF3707 | -
rxn01358_c0: inosine:phosphate alpha-D-ribosyltransferase | Phosphate + Inosine ⇌ HYXN + Ribose 1-phosphate | cytosol | 2.4.2.1, 2.4.2.15 | BF3453 and BF1175 | -
rxn00836_c0: IMP:diphosphate phospho-D-ribosyltransferase | PRPP + HYXN → PPi + H+ + IMP | cytosol | 2.4.2.8 | BF1119 | -
rxn00838_c0: IMP:L-aspartate ligase (GDP-forming) | GTP + L-Aspartate + IMP → Phosphate + GDP + 2 H+ + Adenylosuccinate | cytosol | 6.3.4.4 | BF3421 | -
rxn00800_c0: N6-(1,2-dicarboxyethyl)AMP AMP-lyase (fumarate-forming) | Adenylosuccinate ⇌ AMP + Fumarate | cytosol | 4.3.2.2 | BF4018 | -
rxn03136_c0: 1-(5'-Phosphoribosyl)-5-amino-4-(N-succinocarboxamide)-imidazole AMP-lyase | SAICAR ⇌ H+ + Fumarate + AICAR | cytosol | 4.3.2.2 | BF4018 | -
rxn03137_c0: 10-Formyltetrahydrofolate:5'-phosphoribosyl-5-amino-4-imidazolecarboxamide formyltransferase | 10-Formyltetrahydrofolate + AICAR ⇌ Tetrahydrofolate + FAICAR | cytosol | 2.1.2.3 | BF2666 and BF4101 | -
rxn03004_c0: 10-Formyltetrahydrofolate:5'-phosphoribosylglycinamide formyltransferase | 10-Formyltetrahydrofolate + GAR ⇌ H+ + Tetrahydrofolate + N-Formyl-GAR | cytosol | 2.1.2.2 | BF0221 | -
rxn03084_c0: 5'-Phosphoribosylformylglycinamide:L-glutamine amido-ligase (ADP-forming) | H2O + ATP + L-Glutamine + N-Formyl-GAR → ADP + Phosphate + L-Glutamate + H+ + 5'-Phosphoribosylformylglycinamidine | cytosol | 6.3.5.3 | BF3315 | -
rxn02937_c0: 2-(Formamido)-N1-(5-phosphoribosyl)acetamidine cyclo-ligase (ADP-forming) | ATP + 5'-Phosphoribosylformylglycinamidine ⇌ ADP + Phosphate + H+ + AIR | cytosol | 6.3.3.1 | BF0911 | -
rxn00832_c0: IMP 1,2-hydrolase (decyclizing) | H2O + IMP ⇌ FAICAR | cytosol | 2.1.2.3, 3.5.4.10 | BF2666 and BF4101 | -
rxn00831_c0: Inosine 5'-monophosphate phosphohydrolase | H2O + IMP → Phosphate + Inosine | cytosol | 3.1.3.5, 3.1.3.99 | BF1808 and BF2939 and BF0565 and BF0564 | -
rxn00834_c0: IMP:NAD+ oxidoreductase | H2O + NAD + IMP ⇌ NADH + H+ + XMP | cytosol | 1.1.1.205 | BF4075 and BF3536 | -
rxn01961_c0: Xanthosine 5'-phosphate phosphohydrolase | H2O + XMP → Phosphate + Xanthosine | cytosol | 3.1.3.5 | BF1808 and BF2939 and BF0565 and BF0564 | -
rxn01649_c0: Xanthosine:orthophosphate ribosyltransferase | Phosphate + Xanthosine ⇌ XAN + Ribose 1-phosphate | cytosol | 2.4.2.-, 2.4.2.1 | BF3453 and BF1175 | -
rxn01544_c0: XMP:pyrophosphate phosphoribosyltransferase | PRPP + XAN → PPi + H+ + XMP | cytosol | 2.4.2.22, 2.4.2.8 | BF1119 or BF1692 | -
rxn00916_c0: Xanthosine-5'-phosphate:ammonia ligase (AMP-forming) | ATP + NH3 + XMP → PPi + AMP + 3 H+ + GMP | cytosol | 6.3.4.1, 6.3.5.2 | - | -
rxn01985_c0: Deoxyinosine:orthophosphate ribosyltransferase | Phosphate + Deoxyinosine ⇌ HYXN + deoxyribose-1-phosphate | cytosol | 2.4.2.1, 2.4.2.4 | BF3453 and BF1175 | -
rxn02938_c0: 1-(5-Phospho-D-ribosyl)-5-amino-4-imidazolecarboxylate carboxy-lyase | H+ + 5'-Phosphoribosyl-4-carboxy-5-aminoimidazole → CO2 + AIR | cytosol | 4.1.1.21 | BF4364 or BF4364 | -
rxn01445_c0: 2'-Deoxyguanosine 5'-monophosphate phosphohydrolase | H2O + dGMP → Phosphate + Deoxyguanosine | cytosol | 3.1.3.5 | BF1808 and BF2939 and BF0565 and BF0564 | -
rxn05234_c0: 2'-Deoxyguanosine 5'-triphosphate:oxydized-thioredoxin 2'-oxidoreductase | GTP + trdrd → H2O + dGTP + trdox | cytosol | 1.17.4.2 | BF3692 | -
rxn01353_c0: ATP:dGDP phosphotransferase | ATP + dGDP ⇌ ADP + dGTP | cytosol | 2.7.4.6 | BF3960 | -
rxn04457_c0: rxn04457 | 5-Hydroxy-2-oxo-4-ureido-2,5-dihydro-1H-imidazole-5-carboxylate → CO2 + (R)-Allantoin | cytosol | - | - | -
rxn00790_c0: 5-phosphoribosylamine:diphosphate phospho-alpha-D-ribosyltransferase (glutamate-amidating) | H2O + L-Glutamine + PRPP → PPi + L-Glutamate + H+ + 5-Phosphoribosylamine | cytosol | 2.4.2.14 | BF1301 and BF2637 | -
rxn02895_c0: 5-Phospho-D-ribosylamine:glycine ligase (ADP-forming) | ATP + Glycine + 5-Phosphoribosylamine → ADP + Phosphate + H+ + GAR | cytosol | 6.3.4.13 | BF0084 | -
rxn00237_c0: ATP:GDP phosphotransferase | ATP + GDP ⇌ ADP + GTP | cytosol | 2.7.4.6 | BF3960 | -
rxn00132_c0: Adenosine 5'-monophosphate phosphohydrolase | H2O + AMP → Phosphate + Adenosine | cytosol | 3.1.3.5 | BF1808 and BF2939 and BF0565 and BF0564 | -
rxn01137_c0: Adenosine aminohydrolase | H2O + H+ + Adenosine → NH3 + Inosine | cytosol | 3.5.4.4 | BF3839 | -
rxn01509_c0: ATP:(d)GMP phosphotransferase | ATP + H+ + dGMP ⇌ ADP + dGDP | cytosol | 2.7.4.12, 2.7.4.8 | BF3707 | -
rxn03147_c0: 1-(5-Phosphoribosyl)-5-amino-4-carboxyimidazole:L-aspartate ligase (ADP-forming) | ATP + L-Aspartate + 5'-Phosphoribosyl-4-carboxy-5-aminoimidazole → ADP + Phosphate + H+ + SAICAR | cytosol | 6.3.2.6 | BF0918 | -
rxn00515_c0: ATP:IDP phosphotransferase | ATP + IDP ⇌ ADP + ITP | cytosol | 2.7.4.6 | BF3960 | -
rxn00775_c0: ADPribose ribophosphohydrolase | H2O + ADPribose → AMP + 2 H+ + ribose-5-phosphate | cytosol | 3.6.1.-, 3.6.1.13, 3.6.1.21 | BF4292 | -
rxn05231_c0: 2'-Deoxyadenosine 5'-diphosphate:oxidized-thioredoxin 2'-oxidoreductase | ADP + trdrd → H2O + dADP + trdox | cytosol | 1.17.4.1 | BF2694 or BF2693 | -
rxn01127_c0: ATP:dAMP phosphotransferase | ATP + H+ + dAMP ⇌ ADP + dADP | cytosol | 2.7.4.11, 2.7.4.3 | BF1120 | -
rxn00839_c0: ATP:dADP phosphotransferase | ATP + dADP ⇌ ADP + dATP | cytosol | 2.7.4.6 | BF3960 | -
rxn00379_c0: ATP:sulfate adenylyltransferase | ATP + Sulfate ⇌ PPi + APS | cytosol | 2.7.7.4 | BF1668 or BF1669 | -
rxn00361_c0: ATP:adenylylsulfate 3'-phosphotransferase | ATP + APS ⇌ ADP + 3-phosphoadenylylsulfate + H+ | cytosol | 2.7.1.25 | BF1667 | -
rxn00303_c0: ATP:GTP 3'-diphosphotransferase | ATP + GTP ⇌ AMP + 2 H+ + Guanosine 5'-triphosphate,3'-diphosphate | cytosol | 2.7.6.5 | BF2166 or BF0764 | -
rxn02521_c0: 2',3'-Cyclic AMP 3'-nucleotidohydrolase | H2O + 2',3'-Cyclic AMP → H+ + 3'-AMP | cytosol | 3.1.4.16 | BF1808 and BF2939 | -
rxn03483_c0: 2',3'-Cyclic GMP 3'-nucleotidohydrolase | H2O + 2',3'-Cyclic GMP → H+ + Gp | cytosol | 3.1.4.16 | BF1808 and BF2939 | -
rxn01507_c0: 2'-Deoxyadenosine 5'-monophosphate phosphohydrolase | H2O + dAMP → Phosphate + Deoxyadenosine | cytosol | 3.1.3.5 | BF1808 and BF2939 and BF0565 and BF0564 | -
rxn01858_c0: Deoxyadenosine aminohydrolase | H2O + H+ + Deoxyadenosine → NH3 + Deoxyinosine | cytosol | 3.5.4.4 | BF3839 | -
rxn05233_c0: 2'-Deoxyguanosine 5'-diphosphate:oxidized-thioredoxin 2'-oxidoreductase | GDP + trdrd → H2O + dGDP + trdox | cytosol | 1.17.4.1 | BF2694 or BF2693 | -
rxn05232_c0: 2'-Deoxyadenosine 5'-triphosphate:oxydized-thioredoxin 2'-oxidoreductase | ATP + trdrd → H2O + dATP + trdox | cytosol | 1.17.4.2 | BF3692 | -

Genes: BF1119, BF3453, BF1175, BF4018, BF1667, BF0764, BF1120, BF1808, BF2939, BF0565, BF0564, BF2395, BF4364, BF3692, BF0099, BF1301, BF2637, BF3960, BF3421, BF3707, BF0918, BF1692, BF2666, BF4101, BF4292, BF0084, BF2694, BF2693, BF1668, BF1669, BF2166, BF0911, BF4075, BF3536, BF3315, BF0221, BF3839